One subsystem of SRR9220252.asm1 (Gibbons-Lab/2021_microbiome_course_data), a genome-scale metabolic model of an organism or community that the file does not name: 6 reactions and 3 genes.
The model file names no subsystems; reactions are grouped by the subsystem or pathway that their identifiers have in BiGG, VMH, KEGG or MetaCyc, so a group may be only a fragment of its pathway.

reaction | equation | compartment | EC | gene rule | PMID
Allantoinase | Allantoin + H2O -> Allantoate + H+ | cytosol | 3.5.2.5 | - | -
Carboxylic acid dissociation | CO2 + H2O <-> Carbonic acid | cytosol | - | k141_11_33 | -
Nitrite Reductase (Ubiquinole-8, periplasm) | 2 H+ [periplasm] + Nitrite [periplasm] + 3 Ubiquinol-8 [cytosol] -> 2 H2O [periplasm] + Ammonium [periplasm] + 3 Ubiquinone-8 [cytosol] | several | - | - | -
Ureidoglycolate hydrolase | H2O + 2 H+ + (-)-Ureidoglycolate -> CO2 + Glyoxylate + 2 Ammonium | cytosol | 3.5.1.116, 3.5.3.19 | - | -
Glutamate dehydrogenase (NAD) | L-Glutamate + H2O + Nicotinamide adenine dinucleotide <-> 2-Oxoglutarate + 2 H+ + Nicotinamide adenine dinucleotide - reduced + Ammonia | cytosol | 1.4.1.2, 1.4.1.3, 1.4.1.4 | k141_11_19 | -
L-glutamate ferredoxin oxidoreductase | 2-Oxoglutarate + 2 Reduced ferredoxin + L-Glutamine + 2 H+ -> 2 Oxidized ferredoxin + 2 L-Glutamate | cytosol | 1.4.7.1 | k141_53_23 | -

Subsystem: Nitrogen metabolism